Nitrogen metabolism in Acinetobacter johnsonii CIP 64 6
Subsystem of AGORA2 Acinetobacter johnsonii CIP 64 6, a genome-scale metabolic model of Acinetobacter johnsonii CIP 64 6, version 2.01. It holds 4 reactions and 2 genes.

1. nitric oxide dioxygenase, EC 1.14.12.17
   NADH + 2 Nitric oxide + 2 O2 => H+ + NAD+ + 2 Nitrate  (cytosol)
   Genes: 1217663.3.3115_87.peg
   MetaNetX MNXR3849

2. nitrate reductase NADH, EC 1.7.1.1
   H+ + NADH + Nitrate => H2O + NAD+ + Nitrite  (cytosol)
   Genes: 1217663.3.2228_37.peg

3. nitrate reductase NADPH, EC 1.7.1.3
   H+ + NADPH + Nitrate => H2O + NADP+ + Nitrite  (cytosol)
   Genes: 1217663.3.2228_37.peg
   MetaNetX MNXR6576

4. nitric oxide dioxygenase, EC 1.14.12.17
   NADPH + 2 Nitric oxide + 2 O2 => H+ + NADP+ + 2 Nitrate  (cytosol)
   Genes: 1217663.3.3115_87.peg
   MetaNetX MNXR3850